Methylglyoxal Metabolism in an organism or community that the file does not name
Subsystem of SRR9275180.asm1 (Gibbons-Lab/2021_microbiome_course_data), a genome-scale metabolic model of an organism or community that the file does not name. It holds 4 reactions and 7 genes.
The model file names no subsystems; reactions are grouped by the subsystem or pathway that their identifiers have in BiGG, VMH, KEGG or MetaCyc, so a group may be only a fragment of its pathway.

1. Methylglyoxal synthase (MGSA), EC 4.2.3.3
   Dihydroxyacetone phosphate => Methylglyoxal + Phosphate  (cytosol)
   Genes: k141_61_18 (can also be spontaneous)
   Rhea 17937, 17938; KEGG R01016; MetaNetX MNXR101551

2. Aldose reductase (methylglyoxal) (ALR2), EC 1.1.1.-
   H+ + Methylglyoxal + NADPH => Acetol cytosol + NADP+  (cytosol)
   Genes: k141_0_26 or k141_25_29 or k141_2_38 or k141_59_10
   Rhea 27986, 27987; KEGG R02528; MetaNetX MNXR95788

3. D-Lactaldehyde:NAD+ 1-oxidoreductase (LALDO2x), EC 1.1.1.78, 1.1.1.79
   H+ + Methylglyoxal + NADH => D-Lactaldehyde + NAD+  (cytosol)
   Genes: k141_25_29 or k141_2_38 or k141_53_20
   Rhea 24528, 24529; KEGG R02527; MetaNetX MNXR101008

4. Lacaldehyde reductase (R-propane-1,2-diol forming) (LCARR), EC 1.1.1.77
   H+ + D-Lactaldehyde + NADH <=> (R)-Propane-1,2-diol + NAD+  (cytosol)
   Genes: k141_10_1 or k141_2_38
   Rhea 23872, 23873; KEGG R03080; MetaNetX MNXR95713

Genes: k141_0_26, k141_25_29, k141_2_38, k141_59_10, k141_53_20, k141_10_1, k141_61_18